Citric acid cycle in Salmonella enterica subsp enterica serovar Tennessee str CDC07 0191
Subsystem of AGORA2 Salmonella enterica subsp enterica serovar Tennessee str CDC07 0191, a genome-scale metabolic model of Salmonella enterica subsp enterica serovar Tennessee str CDC07 0191, version 2.01. It holds 22 reactions and 35 genes.

1. aconitase (half-reaction A, Citrate hydro-lyase) (ACONTa), EC 4.2.1.3
   Citrate ⇌ cis-Aconitate + H2O  (cytosol)
   Genes: Z027_RS0119200 or (Z027_RS0111585 and Z027_RS0111585)

2. aconitase (half-reaction B, Isocitrate hydro-lyase) (ACONTb), EC 4.2.1.3
   cis-Aconitate + H2O ⇌ Isocitrate  (cytosol)
   Genes: Z027_RS0119200 or (Z027_RS0111585 and Z027_RS0111585)

3. isocitrate dehydrogenase NAD irreversible (ICDHxi)
   Isocitrate + NAD+ → 2-Oxoglutarate + CO2 + NADH  (cytosol)

4. 2-oxoglutarate dehydrogenase (r0163c), EC 1.2.4.2
   2-Oxoglutarate + H+ + Thiamine diphosphate → 3-Carboxy-1-hydroxypropyl-ThPP + CO2  (cytosol)
   Genes: 573395.3.1819_13.peg or 573395.3.2300_11.peg or 573395.3.2301_12.peg

5. 3-Carboxy-1-hydroxypropyl-ThPP:lipoamide (3CARLPDH), EC 1.2.4.2
   3-Carboxy-1-hydroxypropyl-ThPP + lipoamide ⇌ S-Succinyldihydrolipoamide + Thiamine diphosphate  (cytosol)
   Genes: 573395.3.1819_13.peg or 573395.3.2300_11.peg or 573395.3.2301_12.peg

6. Isocitrate Dehydrogenase (NADP) (ICDHy), EC 1.1.1.42
   Isocitrate + NADP+ → 2-Oxoglutarate + CO2 + NADPH  (cytosol)
   Genes: 573395.3.1531_7.peg

7. Isocitrate lyase (ICL), EC 4.1.3.1
   Isocitrate → glyoxylate + Succinate  (cytosol)
   Genes: 573395.3.3759_41.peg

8. succinate dehydrogenase (SUCD1i)
   FAD + Succinate → FADH2 + Fumarate  (cytosol)

9. fumarate reductase (FRD2), EC 1.3.99.1
   Fumarate + Menaquinol 8 → Menaquinone 8 + Succinate  (cytosol)
   Genes: 573395.3.3485_26.peg or 573395.3.3486_24.peg

10. succinate dehydrogenase (irreversible) (menaquinone8) (SUCDimq)
   Menaquinone 8 + Succinate → Fumarate + Menaquinol 8  (cytosol)
   Genes: 573395.3.2296_29.peg or 573395.3.2297_33.peg or 573395.3.3488_27.peg

11. fumarate reductase (FRD3), EC 1.3.99.1
   2-Demethylmenaquinol 8 + Fumarate → 2-Demethylmenaquinone 8 + Succinate  (cytosol)
   Genes: 573395.3.3485_26.peg or 573395.3.3486_24.peg

12. succinate dehydrogenase (irreversible) (SUCDi), EC 1.3.5.2
   Ubiquinone-8 + Succinate → Fumarate + Ubiquinol-8  (cytosol)
   Genes: 573395.3.2296_29.peg or 573395.3.2297_33.peg or 573395.3.3488_27.peg

13. fumarate reductase (FRD7), EC 1.3.99.1
   Fumarate + Ubiquinol-8 → Ubiquinone-8 + Succinate  (cytosol)

14. succinyl-CoA synthetase (ADP-forming) (SUCOAS), EC 6.2.1.5
   ATP + CoA + Succinate ⇌ ADP + phosphate + Succinyl-CoA  (cytosol)
   Genes: 573395.3.2302_21.peg or 573395.3.2303_20.peg

15. succinyl-CoA:enzyme N6-(dihydrolipoyl)lysine S-succinyltransferase, irreversible (r0556ci)
   dihydrolipoamide + Succinyl-CoA → S-Succinyldihydrolipoamide + CoA  (cytosol)
   Genes: 573395.3.1819_13.peg or 573395.3.2300_11.peg or 573395.3.2301_12.peg

16. Fumarase (FUM), EC 4.2.1.2
   Fumarate + H2O ⇌ L-malate  (cytosol)
   Genes: 573395.3.2333_34.peg or 573395.3.2334_36.peg or 573395.3.3433_35.peg or 573395.3.3469_36.peg

17. Malate Dehydrogenase (MDH), EC 1.1.1.299, 1.1.1.37
   L-malate + NAD+ ⇌ H+ + NADH + Oxaloacetate  (cytosol)
   Genes: 573395.3.400_38.peg or 573395.3.4276_38.peg

18. Oxaloacetate synthase, reversible (OAASr), EC 2.3.3.1, 2.3.3.3, 4.1.3.7
   Citrate + CoA + H+ ⇌ Acetyl-CoA + H2O + Oxaloacetate  (cytosol)
   Genes: 573395.3.2295.peg

19. phosphoenolpyruvate carboxykinase (PPCK), EC 4.1.1.49
   ATP + Oxaloacetate → ADP + CO2 + Phosphoenolpyruvate  (cytosol)
   Genes: Z027_RS0102245

20. malic enzyme (NAD) (ME1), EC 1.1.1.38
   L-malate + NAD+ → CO2 + NADH + Pyruvate  (cytosol)
   Genes: Z027_RS0112380

21. Citrate Lyase (CITL), EC 4.1.3.6
   Citrate → Acetate + Oxaloacetate  (cytosol)
   Genes: (Z027_RS0116755 or Z027_RS0119700) or (Z027_RS0116760 or Z027_RS0119695) or (Z027_RS0116750 or Z027_RS0119705)

22. succinate dehyrdogenase (SUCD4), EC 1.3.99.1
   FADH2 + Ubiquinone-8 ⇌ FAD + Ubiquinol-8  (cytosol)
   Genes: ((Z027_RS0116240 or Z027_RS0121365) and (Z027_RS0121360 or Z027_RS0116245)) or Z027_RS0116255 or Z027_RS0116250

Genes: 573395.3.1819_13.peg, 573395.3.2300_11.peg, 573395.3.2301_12.peg, Z027_RS0119200, Z027_RS0111585, Z027_RS0116755, Z027_RS0119700, Z027_RS0116760, Z027_RS0119695, Z027_RS0116750, Z027_RS0119705, 573395.3.3485_26.peg, 573395.3.3486_24.peg, 573395.3.2333_34.peg, 573395.3.2334_36.peg, 573395.3.3433_35.peg, 573395.3.3469_36.peg, 573395.3.1531_7.peg, 573395.3.3759_41.peg, 573395.3.400_38.peg, 573395.3.4276_38.peg, Z027_RS0112380, 573395.3.2295.peg, Z027_RS0102245, Z027_RS0116240, Z027_RS0121365, Z027_RS0121360, Z027_RS0116245, Z027_RS0116255, Z027_RS0116250, 573395.3.2296_29.peg, 573395.3.2297_33.peg, 573395.3.3488_27.peg, 573395.3.2302_21.peg, 573395.3.2303_20.peg